NAD metabolism in Enterococcus faecalis B1385
Subsystem of AGORA2 Enterococcus faecalis B1385, a genome-scale metabolic model of Enterococcus faecalis B1385, version 2.01. It holds 11 reactions and 9 genes.

1. NAD Kinase, EC 2.7.1.23
   ATP + NAD+ => ADP + H+ + NADP+  (cytosol)
   Genes: QAM_RS07210

2. NAD kinase (dTTP), EC 2.7.1.23
   dTTP + NAD+ => dTDP + H+ + NADP+  (cytosol)
   Genes: QAM_RS07210

3. NADH peroxidase
   Hydrogen peroxide + H+ + NADH => 2 H2O + NAD+  (cytosol)
   Genes: QAM_RS10340

4. Purine-Nucleoside Phosphorylase, EC 2.4.2.-, 2.4.2.1
   phosphate + N-Ribosylnicotinamide <=> H+ + Nicotinamide + alpha-D-Ribose 1-phosphate  (cytosol)
   Genes: (QAM_RS19480 or QAM_RS19475) or QAM_RS19475

5. nicotinamidase, EC 3.5.1.19
   H2O + Nicotinamide => Nicotinate + Ammonium  (cytosol)
   Genes: QAM_RS04430

6. NAPRTase, EC 2.4.2.11
   H+ + Nicotinate + 5-Phospho-alpha-D-ribose 1-diphosphate => Nicotinate D-ribonucleotide + Diphosphate  (cytosol)
   Genes: QAM_RS07410

7. Nicotinate-Nucleotide Adenylyltransferase, EC 2.7.7.1, 2.7.7.18
   ATP + H+ + Nicotinate D-ribonucleotide => Deamino-NAD+ + Diphosphate  (cytosol)
   Genes: 1151212.3.449_4.peg

8. NAD synthase (nh3), EC 6.3.1.5, 6.3.5.1
   ATP + Deamino-NAD+ + Ammonium => AMP + H+ + NAD+ + Diphosphate  (cytosol)
   Genes: 1151212.3.679.peg

9. Nicotinate-nucleotide dimethylbenzimidazole phosphoribosyltransferase, EC 2.4.2.21
   5,6-Dimethylbenzimidazole + Nicotinate D-ribonucleotide => N1-(5-Phospho-alpha-D-ribosyl)-5,6-dimethylbenzimidazole + H+ + Nicotinate  (cytosol)

10. nucleotide phosphatase, EC 2.4.2.1
   H+ + Nicotinate + alpha-D-Ribose 1-phosphate <=> Nicotinate D-ribonucleoside + phosphate  (cytosol)
   Genes: QAM_RS19475 or QAM_RS19480

11. Nicotinate D-Ribonucleotide Phosphohydrolase, EC 3.1.3.-, 3.1.3.5
   H2O + Nicotinate D-ribonucleotide => Nicotinate D-ribonucleoside + phosphate  (cytosol)
   Genes: QAM_RS19095